MetaCyc:5-aminoimidazole ribonucleotide biosynthesis I in an organism or community that the file does not name
Subsystem of Model Exported from COBRA Toolbox (emilpaulitz/PCM), a genome-scale metabolic model of an organism or community that the file does not name. It holds 4 reactions and 12 genes.

1. PRAM_GAR lygase (PRAGL_h), EC 6.3.4.13
   Adenosine 5-triphosphate + Glycine + 5-phospho-beta-D-ribosylaminium => Adenosine 5-diphosphate + Orthophosphate + H+, proton + 5-phosphoribosylglycineamide  (chloroplast)
   Genes: LOC113302143 or LOC113356357

2. 5-phosphoribosylamine:diphosphate phospho-alpha-D-ribosyltransferase (glutamate-amidating) (R01072), EC 2.4.2.14
   Diphosphate, Pyrophosphate + Glutamate + 5-phospho-beta-D-ribosylaminium <=> H2O, water + Glutamine + 5-Phosphoribosyl 1-pyrophosphate  (chloroplast)
   Genes: LOC113283092 or LOC113297408 or LOC113299801 or LOC113301994 or LOC113303712 or LOC113319416 or lcl_NC_039364.1_prot_XP_026401644.1_2148 or lcl_NC_039365.1_prot_XP_026406604.1_2706

3. FGAM_L-glutamate amido-ligase (FGAMAL_h), EC 6.3.5.3
   H2O, water + Adenosine 5-triphosphate + Glutamine + 5-phosphoribosyl-formylglycinamide => Adenosine 5-diphosphate + Orthophosphate + Glutamate + H+, proton + 5-phosphoribosyl-N-formyl glycineamidine  (chloroplast)

4. 2-Formamido-5-phospo-ribosyl acetamide cyclo-ligase (FPAL_h), EC 6.3.3.1
   Adenosine 5-triphosphate + 5-phosphoribosyl-N-formyl glycineamidine => Adenosine 5-diphosphate + Orthophosphate + H+, proton + 5-Aminoimidazole ribonucleotide  (chloroplast)
   Genes: LOC113287048 or LOC113288559